Pichia stipitis (Fxe/biomodels): Metabolic pathways
Organism: Scheffersomyces stipitis
18 reactions.

1. 1-Palmitoylglycerol-3-phosphate:NADP+ oxidoreductase
   H+ + NADPH + Palmitoylglycerone phosphate -> NADP+ + 1-Palmitoylglycerol 3-phosphate  (cytosol)

2. Ferredoxin:NADP+ oxidoreductase
   H+ + NADP+ + 2 Reduced ferredoxin <-> NADPH + 2 Oxidized ferredoxin  (cytosol)

3. methylamine:oxygen oxidoreductase (deaminating) (copper-containing)
   H2O + Oxygen + Methylamine -> H2O2 + NH3 + Formaldehyde  (cytosol)

4. Electron-transferring-flavoprotein:ubiquinone oxidoreductase
   Ubiquinone + Reduced electron-transferring flavoprotein <-> Ubiquinol + Electron-transferring flavoprotein  (mitochondria)

5. NADPH2:quinone oxidoreductase
   H+ + NADPH + 2 Quinone <-> NADP+ + 2 Semiquinone  (cytosol)

6. S-Adenosyl-L-methionine:tRNA guanine N2-methyltransferase
   S-Adenosyl-L-methionine + tRNA guanine <-> S-Adenosyl-L-homocysteine + tRNA containing N2-methylguanine  (cytosol)

7. S-Adenosyl-L-methionine:2-(3-carboxy-3-aminopropyl)-L-histidine methyltransferase
   S-Adenosyl-L-methionine + Peptide 2-(3-carboxy-3-aminopropyl)-L-histidine <-> S-Adenosyl-L-homocysteine + Peptide 2-[3-carboxy-3-(methylammonio)propyl]-L-histidine  (cytosol)

8. S-Adenosyl-L-methionine:tRNA guanine N2-methyltransferase
   S-Adenosyl-L-methionine + tRNA guanine <-> S-Adenosyl-L-homocysteine + tRNA containing N2-methylguanine  (mitochondria)

9. Tetradecanoyl-CoA:glycylpeptide N-tetradecanoyltransferase
   Tetradecanoyl-CoA + Glycylpeptide <-> CoA + N-Tetradecanoylglycylpeptide  (cytosol)

10. dolichyl-phosphate-mannose-protein mannosyltransferase
   Protein serine + Dolichyl phosphate D-mannose <-> G13027 + Dolichyl phosphate  (cytosol)

11. squalene synthase
   H+ + NADPH + 2 trans,trans-Farnesyl diphosphate <-> 2 Diphosphate + NADP+ + Squalene  (cytosol)

12. delta2-isopentenyl-diphosphate:tRNA isopentenyltransferase
   Dimethylallyl diphosphate + tRNA -> Diphosphate + tRNA containing 6-isopentenyladenosine  (cytosol)

13. Transferases
   Phosphatidylethanolamine + G00140 <-> Diacylglycerol + G00141  (cytosol)

14. ATP:[isocitrate dehydrogenase (NADP+)] phosphotransferase
   ATP + [Isocitrate dehydrogenase (NADP+)] <-> ADP + [Isocitrate dehydrogenase (NADP+)] phosphate  (cytosol)

15. 4-Nitrophenyl phosphate phosphohydrolase
   H2O + 4-Nitrophenyl phosphate -> Orthophosphate + 4-Nitrophenol  (cytosol)

16. 4a-hydroxytetrahydrobiopterin hydro-lyase
   4a-Hydroxytetrahydrobiopterin <-> H2O + Dihydrobiopterin  (cytosol)

17. tRNA-uridine uracilmutase
   tRNA uridine <-> tRNA pseudouridine  (cytosol)

18. tRNA-uridine uracilmutase
   tRNA uridine <-> tRNA pseudouridine  (mitochondria)